Biotin metabolism in Fusobacterium periodonticum
Subsystem of 860.14 (emmamglass/ProbioticsAndWomensHealth), a genome-scale metabolic model of Fusobacterium periodonticum. It holds 7 reactions and 7 genes.
The model file names no subsystems; reactions are grouped by the subsystem or pathway that their identifiers have in BiGG, VMH, KEGG or MetaCyc, so a group may be only a fragment of its pathway.
Gene identifiers with a prefix, such as fpd:CTM68_10470, appear to be sequence matches in KEGG and can belong to other species.

1. Pimelyl-[Acyl-Carrier Protein] Methyl Ester Hydrolase, EC 3.1.1.85
   O-[S-(6-methoxycarbonylhexanoyl)pantetheine-4'-phosphoryl]-L-serine(1-) residue + H2O <=> 7-Hydroxy-7-oxoheptanoyl-[acyl-carrier protein] + Methanol  (cytosol)
   Genes: fpd:CTM68_10470

2. Biotin:CoA ligase (AMP-forming), EC 6.2.1.11, 6.3.4.10, 6.3.4.11
   BIOT + ATP => Biotinyl-5-AMP + PPi  (cytosol)
   Genes: fpd:CTM68_08725

3. Biotinyl-5'-AMP:apo-[carboxylase] ligase (AMP-forming), EC 6.3.4.10, 6.3.4.11, 6.3.4.15
   Apo-[carboxylase] + Biotinyl-5-AMP <=> AMP + 2 H+ + Holo-[carboxylase]  (cytosol)
   Genes: fpd:CTM68_08725

4. S-Adenosyl-L-Methionine:Malonyl-Coa O-Methyltransferase, EC 2.1.1.197
   S-Adenosyl-L-methionine + Malonyl-CoA <=> Malonyl-CoA methyl ester + S-Adenosyl-homocysteine  (cytosol)
   Genes: hsc:HVS_08730 or fpd:CTM68_10465

5. 6-Carboxyhexanoyl-Coa:L-Alanine C-Carboxyhexanoyltransferase (Decarboxylating), EC 2.3.1.47
   Pimeloyl-CoA + L-Alanine + H+ <=> 8-Amino-7-oxononanoate + CoA + CO2  (cytosol)
   Genes: fpd:CTM68_10475

6. 7,8-diaminonanoate transaminase, EC 2.6.1.62
   8-Amino-7-oxononanoate + S-Adenosyl-L-methionine <=> 7-8-Diaminononanoate + S-Adenosyl-4-methylthio-2-oxobutanoate  (cytosol)
   Genes: fpd:CTM68_09575

7. 7,8-Diaminononanoate:carbon-dioxide cyclo-ligase, EC 6.3.3.3
   ATP + CO2 + 7-8-Diaminononanoate => Dethiobiotin + ADP + Phosphate + 3 H+  (cytosol)
   Genes: fpd:CTM68_09570